Pyrimidine metabolism in an organism or community that the file does not name
Subsystem of bin10.mdl (vicru93/Community-scale-metabolic-modelling-in-AD), a genome-scale metabolic model of an organism or community that the file does not name. It holds 24 reactions and 10 genes.
The model file names no subsystems; reactions are grouped by the subsystem or pathway that their identifiers have in BiGG, VMH, KEGG or MetaCyc, so a group may be only a fragment of its pathway.

- ATP + dCDP <=> ADP + dCTP in the cytosol. ATP:dCDP phosphotransferase (EC 2.7.4.6), encoded by bin10_SPAdes_re-assembly_contigs.fa_assembly.RAST.CDS.509_mRNA and bin10_SPAdes_re-assembly_contigs.fa_assembly.RAST.CDS.509.
- H2O + H+ + dCTP => NH3 + dUTP in the cytosol. dCTP aminohydrolase (EC 3.5.4.13), encoded by bin10_SPAdes_re-assembly_contigs.fa_assembly.RAST.CDS.513 and bin10_SPAdes_re-assembly_contigs.fa_assembly.RAST.CDS.513_mRNA.
- ATP + dUDP <=> ADP + dUTP in the cytosol. ATP:dUDP phosphotransferase (EC 2.7.4.6), encoded by bin10_SPAdes_re-assembly_contigs.fa_assembly.RAST.CDS.509_mRNA and bin10_SPAdes_re-assembly_contigs.fa_assembly.RAST.CDS.509.
- ATP + 2'-Deoxy-5-hydroxymethylcytidine-5'-diphosphate => ADP + 2'-Deoxy-5-hydroxymethylcytidine-5'-triphosphate in the cytosol. ATP:2'-deoxy-5-hydroxymethylcytidine-5'-diphosphate phosphotransferase (EC 2.7.4.6), encoded by bin10_SPAdes_re-assembly_contigs.fa_assembly.RAST.CDS.509_mRNA and bin10_SPAdes_re-assembly_contigs.fa_assembly.RAST.CDS.509.
- Uracil + ribose-5-phosphate => H2O + Pseudouridine 5'-phosphate in the cytosol. uracil hydro-lyase (adding D-ribose 5-phosphate;pseudouridine-5'-phosphate-forming) (EC 4.2.1.70, 3.2.-.-), encoded by bin10_SPAdes_re-assembly_contigs.fa_assembly.RAST.CDS.268 and bin10_SPAdes_re-assembly_contigs.fa_assembly.RAST.CDS.268_mRNA.
- ATP + UDP <=> ADP + UTP in the cytosol. ATP:UDP phosphotransferase (EC 2.7.4.6), encoded by bin10_SPAdes_re-assembly_contigs.fa_assembly.RAST.CDS.509_mRNA and bin10_SPAdes_re-assembly_contigs.fa_assembly.RAST.CDS.509.
- UTP + trdrd => H2O + dUTP + trdox in the cytosol. 2'-Deoxyuridine 5'-triphosphate:oxydized-thioredoxin 2'-oxidoreductase (EC 1.17.4.2), encoded by bin10_SPAdes_re-assembly_contigs.fa_assembly.RAST.CDS.112 and bin10_SPAdes_re-assembly_contigs.fa_assembly.RAST.CDS.112_mRNA.
- NADPH + H+ + trdox <=> NADP + trdrd in the cytosol. NADPH:oxidized-thioredoxin oxidoreductase (EC 1.6.4.5, 1.8.1.9), encoded by bin10_SPAdes_re-assembly_contigs.fa_assembly.RAST.CDS.116_mRNA and bin10_SPAdes_re-assembly_contigs.fa_assembly.RAST.CDS.116.
- CTP + trdrd => H2O + dCTP + trdox in the cytosol. 2'-Deoxyuridine 5'-triphosphate:oxydized-thioredoxin 2'-oxidoreductase (EC 1.17.4.2), encoded by bin10_SPAdes_re-assembly_contigs.fa_assembly.RAST.CDS.112 and bin10_SPAdes_re-assembly_contigs.fa_assembly.RAST.CDS.112_mRNA.
- ATP + NH3 + UTP => ADP + Phosphate + CTP + 2 H+ in the cytosol. UTP:ammonia ligase(ADP-forming) (EC 6.3.4.2), no gene assigned.
- H2O + CTP + H+ => NH3 + UTP in the cytosol. CTP aminohydrolase (EC 3.5.4.13), encoded by bin10_SPAdes_re-assembly_contigs.fa_assembly.RAST.CDS.513 and bin10_SPAdes_re-assembly_contigs.fa_assembly.RAST.CDS.513_mRNA.
- ATP + CDP <=> ADP + CTP in the cytosol. ATP:CDP phosphotransferase (EC 2.7.4.6), encoded by bin10_SPAdes_re-assembly_contigs.fa_assembly.RAST.CDS.509_mRNA and bin10_SPAdes_re-assembly_contigs.fa_assembly.RAST.CDS.509.
- CMP + ATP + H+ => ADP + CDP in the cytosol. ATP:CMP phosphotransferase (EC 2.7.4.14, 2.7.4.25), no gene assigned.
- H2O + dCDP => Phosphate + 2 H+ + dCMP in the cytosol. dCDP nucleotidohydrolase (EC 3.6.1.12, 3.6.1.6), no gene assigned.
- dCMP + H2O + H+ => dUMP + NH3 in the cytosol. dCMP aminohydrolase (EC 3.5.4.12), no gene assigned.
- 5-10-Methylenetetrahydrofolate + dUMP + FADH2 => dTMP + FAD + H+ + Tetrahydrofolate in the cytosol. 5,10-methylenetetrahydrofolate,NADPH:dUMP C-methyltransferase (EC 2.1.1.148), no gene assigned.
- ATP + H+ + dTMP => ADP + dTDP in the cytosol. ATP:dTMP phosphotransferase (EC 2.7.4.13, 2.7.4.9, 2.7.4.12), no gene assigned.
- ATP + dTDP <=> ADP + TTP in the cytosol. ATP:dTDP phosphotransferase (EC 2.7.4.6), encoded by bin10_SPAdes_re-assembly_contigs.fa_assembly.RAST.CDS.509_mRNA and bin10_SPAdes_re-assembly_contigs.fa_assembly.RAST.CDS.509.
- H2O + 2 ATP + L-Glutamine + H2CO3 => 2 ADP + Phosphate + L-Glutamate + 2 H+ + Carbamoylphosphate in the cytosol. hydrogen-carbonate:L-glutamine amido-ligase (ADP-forming, carbamate-phosphorylating) (EC 6.3.5.5), no gene assigned.
- Carbamoylphosphate + L-Aspartate => Phosphate + H+ + N-Carbamoyl-L-aspartate in the cytosol. Carbamoyl-phosphate:L-aspartate carbamoyltransferase (EC 2.1.3.2), no gene assigned.
- N-Carbamoyl-L-aspartate + H+ => S-Dihydroorotate + H2O in the cytosol. (S)-Dihydroorotate amidohydrolase (EC 3.5.2.3), no gene assigned.
- NAD + S-Dihydroorotate => NADH + H+ + Orotate in the cytosol. (S)-dihydroorotate:NAD+ oxidoreductase (EC 1.3.1.14, 1.3.3.2), no gene assigned.
- Orotate + PRPP => PPi + H+ + Orotidylic acid in the cytosol. Orotidine-5'-phosphate:diphosphate phospho-alpha-D-ribosyl-transferase (EC 2.4.2.10), no gene assigned.
- Orotidylic acid + H+ => CO2 + UMP in the cytosol. orotidine-5'-phosphate carboxy-lyase (UMP-forming) (EC 4.1.1.23), no gene assigned.

Genes: bin10_SPAdes_re-assembly_contigs.fa_assembly.RAST.CDS.509_mRNA, bin10_SPAdes_re-assembly_contigs.fa_assembly.RAST.CDS.509, bin10_SPAdes_re-assembly_contigs.fa_assembly.RAST.CDS.112, bin10_SPAdes_re-assembly_contigs.fa_assembly.RAST.CDS.112_mRNA, bin10_SPAdes_re-assembly_contigs.fa_assembly.RAST.CDS.268, bin10_SPAdes_re-assembly_contigs.fa_assembly.RAST.CDS.268_mRNA, bin10_SPAdes_re-assembly_contigs.fa_assembly.RAST.CDS.513, bin10_SPAdes_re-assembly_contigs.fa_assembly.RAST.CDS.513_mRNA, bin10_SPAdes_re-assembly_contigs.fa_assembly.RAST.CDS.116_mRNA, bin10_SPAdes_re-assembly_contigs.fa_assembly.RAST.CDS.116